bin21_SPAdes_re-assembly_contigs.fa_assembly.RAST.mdl (vicru93/Community-scale-metabolic-modelling-in-AD): Propanoate metabolism
Organism: an organism or community that the file does not name
5 reactions and 10 genes.
The model file names no subsystems; reactions are grouped by the subsystem or pathway that their identifiers have in BiGG, VMH, KEGG or MetaCyc, so a group may be only a fragment of its pathway.

1. Malonyl-CoA:pyruvate carboxytransferase, EC 2.1.3.1
   Pyruvate + Malonyl-CoA ⇌ Acetyl-CoA + Oxaloacetate  (cytosol)
   Genes: bin21_SPAdes_re-assembly_contigs.fa_assembly.RAST.CDS.1963_mRNA and bin21_SPAdes_re-assembly_contigs.fa_assembly.RAST.CDS.1963
   KEGG R00353; MetaNetX MNXR106487

2. (S)-2-Methyl-3-oxopropanoyl-CoA:pyruvate carboxyltransferase, EC 2.1.3.1
   Pyruvate + D-methylmalonyl-CoA ⇌ Oxaloacetate + Propionyl-CoA  (cytosol)
   Genes: bin21_SPAdes_re-assembly_contigs.fa_assembly.RAST.CDS.1963_mRNA and bin21_SPAdes_re-assembly_contigs.fa_assembly.RAST.CDS.1963
   Rhea 20767; KEGG R00930; MetaNetX MNXR106756

3. aldose reductase (methylglyoxal), EC 1.1.1.-
   NADPH + H+ + 2-Oxopropanal ⇌ NADP + Acetol  (cytosol)
   Genes: bin21_SPAdes_re-assembly_contigs.fa_assembly.RAST.CDS.522_mRNA and bin21_SPAdes_re-assembly_contigs.fa_assembly.RAST.CDS.522
   Rhea 27989, 27988; KEGG R02528; MetaNetX MNXR95788

4. Acetoacetyl-CoA:acetate CoA-transferase, EC 2.8.3.8, 2.8.3.-
   Acetate + Acetoacetyl-CoA → Acetyl-CoA + Acetoacetate  (cytosol)
   Genes: bin21_SPAdes_re-assembly_contigs.fa_assembly.RAST.CDS.113 and bin21_SPAdes_re-assembly_contigs.fa_assembly.RAST.CDS.112_mRNA and bin21_SPAdes_re-assembly_contigs.fa_assembly.RAST.CDS.112 and bin21_SPAdes_re-assembly_contigs.fa_assembly.RAST.CDS.113_mRNA
   Rhea 27809; KEGG R01359; MetaNetX MNXR95193

5. 2-oxobutanoate:ferredoxin 2-oxidoreductase (CoA-propanoylating), EC 1.2.7.2, 1.2.7.1
   CoA + 2-Oxobutyrate + 2 Oxidizedferredoxin → CO2 + H+ + Propionyl-CoA + 2 Reducedferredoxin  (cytosol)
   Genes: bin21_SPAdes_re-assembly_contigs.fa_assembly.RAST.CDS.1766 and bin21_SPAdes_re-assembly_contigs.fa_assembly.RAST.CDS.1766_mRNA
   KEGG R01199; MetaNetX MNXR106860

Genes: bin21_SPAdes_re-assembly_contigs.fa_assembly.RAST.CDS.1963_mRNA, bin21_SPAdes_re-assembly_contigs.fa_assembly.RAST.CDS.1963, bin21_SPAdes_re-assembly_contigs.fa_assembly.RAST.CDS.522_mRNA, bin21_SPAdes_re-assembly_contigs.fa_assembly.RAST.CDS.522, bin21_SPAdes_re-assembly_contigs.fa_assembly.RAST.CDS.113, bin21_SPAdes_re-assembly_contigs.fa_assembly.RAST.CDS.112_mRNA, bin21_SPAdes_re-assembly_contigs.fa_assembly.RAST.CDS.112, bin21_SPAdes_re-assembly_contigs.fa_assembly.RAST.CDS.113_mRNA, bin21_SPAdes_re-assembly_contigs.fa_assembly.RAST.CDS.1766, bin21_SPAdes_re-assembly_contigs.fa_assembly.RAST.CDS.1766_mRNA